One subsystem of GCA_000024265.1 (dienerlab/2026_strain_course), a genome-scale metabolic model of an organism or community that the file does not name: 7 reactions.

reaction | equation | compartment | EC | gene rule | PMID
fumarate reductase | Fumarate + Menaquinol 8 => Succinate + Menaquinone 8 | cytosol | 1.3.5.1 | - | -
fumarate reductase complex (i.e. FRD, involved in anaerobic respiration, repressed in aerobic respiration) | Succinate + Ubiquinone-8 => Fumarate + Ubiquinol-8 | cytosol | 1.3.5.1 | - | -
fumarate reductase | Fumarate + 2-Demethylmenaquinol 8 => Succinate + 2-Demethylmenaquinone 8 | cytosol | 1.3.5.1 | - | -
Succinic dehydrogenase | Succinate + Ubiquinone-6 => Fumarate + Ubiquinol-6 | cytosol | 1.3.5.1 | - | -
fumarate reductase | Fumarate + Menaquinol6 => Succinate + Menaquinone6 | cytosol | 1.3.5.1 | - | -
succinate dehydrogenase (menaquinol 7:0 proton) | Fumarate [cytosol] + mql7 [extracellular space] <=> Succinate [cytosol] + Menaquinone 7 [extracellular space] | several | 1.3.5.1 | - | -
succinate dehydrogenase (methylmenaquinol 7: 0proton) | Fumarate [cytosol] + methymenaquinol 7 [extracellular space] => Succinate [cytosol] + methylmenaquinone 7 [extracellular space] | several | 1.3.5.1 | - | -

Subsystem: succinate to plastoquinol oxidase